Fatty acid elongation in an organism or community that the file does not name
Subsystem of complete metabolite info (LewisLabUCSD/celegans_reconciliation), a genome-scale metabolic model of an organism or community that the file does not name. It holds 30 reactions and 22 genes.

- NADH [cytosol] + H+ [cytosol] + 3-Oxohexadecanoyl-CoA [mitochondrion] <-> NAD+ [cytosol] + (S)-3-Hydroxyhexadecanoyl-CoA [mitochondrion]. (S)-3-Hydroxyhexadecanoyl-CoA:NAD+ oxidoreductase, encoded by (B0272.3 or F54C8.1 or ech-8) or (T08B2.7 or ech-1).
- (S)-3-Hydroxyhexadecanoyl-CoA [mitochondrion] <-> H2O [extracellular space] + trans-Hexadec-2-enoyl-CoA [cytosol]. (S)-3-Hydroxyhexadecanoyl-CoA hydro-lyase, encoded by (ech-6 or ech-7) or (T08B2.7 or ech-1) or ech-3.
- H+ [cytosol] + NADPH [mitochondrion] + trans-Hexadec-2-enoyl-CoA [cytosol] -> NADP+ [nucleus] + Palmitoyl-CoA (n-C16:0CoA) [cytosol]. hexadecanoyl-CoA:NADP+ trans-2-oxidoreductase, encoded by mecr-1 or Y48A6B.9.
- CoA [extracellular space] + 3-Oxohexadecanoyl-CoA [mitochondrion] <-> Acetyl-CoA [mitochondrion] + Tetradecanoyl-CoA (n-C14:0CoA) [cytosol]. myristoyl-CoA:acetylCoA C-myristoyltransferase, encoded by B0303.3 or F53A2.7.
- CoA [extracellular space] + 3-Oxotetradecanoyl-CoA [mitochondrion] <-> Acetyl-CoA [mitochondrion] + Dodecanoyl-CoA (n-C12:0CoA) [cytosol]. Lauroyl-CoA:acetyl-CoA C-acyltransferase, encoded by B0303.3 or F53A2.7.
- CoA [extracellular space] + 3-Oxododecanoyl-CoA [mitochondrion] <-> Acetyl-CoA [mitochondrion] + Decanoyl-CoA (n-C10:0CoA) [mitochondrion]. Decanoyl-CoA:acetyl-CoA C-acyltransferase, encoded by B0303.3 or F53A2.7.
- CoA [extracellular space] + 3-Oxodecanoyl-CoA [mitochondrion] <-> Acetyl-CoA [mitochondrion] + Octanoyl-CoA (n-C8:0CoA) [nucleus]. Octanoyl-CoA:acetyl-CoA C-acyltransferase, encoded by B0303.3 or F53A2.7.
- CoA [extracellular space] + 3-Oxooctanoyl-CoA [mitochondrion] <-> Acetyl-CoA [mitochondrion] + Hexanoyl-CoA (n-C6:0CoA) [cytosol]. Hexanoyl-CoA:acetyl-CoA C-acyltransferase, encoded by B0303.3 or F53A2.7.
- CoA [extracellular space] + 3-Oxohexanoyl-CoA [mitochondrion] <-> Acetyl-CoA [mitochondrion] + Butanoyl-CoA [cytosol]. butanoyl-CoA:acetyl-CoA C-butanoyltransferase, encoded by (B0303.3 or F53A2.7) or (T02G5.4 or T02G5.7 or kat-1).
- NADH [cytosol] + H+ [cytosol] + 3-Oxotetradecanoyl-CoA [mitochondrion] <-> NAD+ [cytosol] + (S)-3-Hydroxytetradecanoyl-CoA [mitochondrion]. (S)-3-Hydroxytetradecanoyl-CoA:NAD+ oxidoreductase, encoded by (B0272.3 or F54C8.1 or ech-8 or ech-9 or hacd-1) or (T08B2.7 or ech-1).
- (S)-3-Hydroxytetradecanoyl-CoA [mitochondrion] <-> H2O [extracellular space] + trans-Tetradec-2-enoyl-CoA [mitochondrion]. (S)-3-Hydroxytetradecanoyl-CoA hydro-lyase, encoded by (ech-6 or ech-7) or (T08B2.7 or ech-1) or ech-3.
- H+ [cytosol] + NADPH [mitochondrion] + trans-Tetradec-2-enoyl-CoA [mitochondrion] -> NADP+ [nucleus] + Tetradecanoyl-CoA (n-C14:0CoA) [cytosol]. trans-Tetradec-2-enoyl-CoA reductase, encoded by mecr-1 or Y48A6B.9.
- NADH [cytosol] + H+ [cytosol] + 3-Oxododecanoyl-CoA [mitochondrion] <-> NAD+ [cytosol] + (S)-3-Hydroxydodecanoyl-CoA [mitochondrion]. (S)-3-hydroxydodecanoyl-CoA:NAD+ oxidoreductase, encoded by (B0272.3 or F54C8.1 or ech-8 or ech-9 or hacd-1) or (T08B2.7 or ech-1).
- (S)-3-Hydroxydodecanoyl-CoA [mitochondrion] <-> H2O [extracellular space] + trans-Dodec-2-enoyl-CoA [cytosol]. (S)-3-Hydroxydodecanoyl-CoA hydro-lyase, encoded by (ech-6 or ech-7) or (T08B2.7 or ech-1) or ech-3.
- H+ [cytosol] + NADPH [mitochondrion] + trans-Dodec-2-enoyl-CoA [cytosol] -> NADP+ [nucleus] + Dodecanoyl-CoA (n-C12:0CoA) [cytosol]. trans-Dodec-2-enoyl-CoA reductase, encoded by mecr-1 or Y48A6B.9.
- NADH [cytosol] + H+ [cytosol] + 3-Oxodecanoyl-CoA [mitochondrion] <-> NAD+ [cytosol] + (S)-3-Hydroxydecanoyl-CoA [mitochondrion]. (S)-hydroxydecanoyl-CoA:NAD+ oxidoreductase, encoded by (B0272.3 or F54C8.1 or ech-8 or ech-9 or hacd-1) or (T08B2.7 or ech-1).
- (S)-3-Hydroxydecanoyl-CoA [mitochondrion] <-> H2O [extracellular space] + trans-Dec-2-enoyl-CoA [cytosol]. (S)-Hydroxydecanoyl-CoA hydro-lyase, encoded by (ech-6 or ech-7) or (T08B2.7 or ech-1) or ech-3.
- H+ [cytosol] + NADPH [mitochondrion] + trans-Dec-2-enoyl-CoA [cytosol] -> NADP+ [nucleus] + Decanoyl-CoA (n-C10:0CoA) [mitochondrion]. trans-Dec-2-enoyl-CoA reductase, encoded by mecr-1 or Y48A6B.9.
- NADH [cytosol] + H+ [cytosol] + 3-Oxooctanoyl-CoA [mitochondrion] <-> NAD+ [cytosol] + (S)-3-Hydroxyoctanoyl-CoA [mitochondrion]. (S)-hydroxyoctanoyl-CoA:NAD+ oxidoreductase, encoded by (B0272.3 or F54C8.1 or ech-8 or ech-9 or hacd-1) or (T08B2.7 or ech-1).
- (S)-3-Hydroxyoctanoyl-CoA [mitochondrion] <-> H2O [extracellular space] + trans-Oct-2-enoyl-CoA [mitochondrion]. (S)-Hydroxyoctanoyl-CoA hydro-lyase, encoded by (ech-6 or ech-7) or (T08B2.7 or ech-1) or ech-3.
- H+ [cytosol] + NADPH [mitochondrion] + trans-Oct-2-enoyl-CoA [mitochondrion] -> NADP+ [nucleus] + Octanoyl-CoA (n-C8:0CoA) [nucleus]. trans-Oct-2-enoyl-CoA reductase, encoded by mecr-1 or Y48A6B.9.
- NADH [cytosol] + H+ [cytosol] + 3-Oxohexanoyl-CoA [mitochondrion] <-> NAD+ [cytosol] + (S)-3-Hydroxyhexanoyl-CoA [mitochondrion]. (S)-hydroxyhexanoyl-CoA:NAD+ oxidoreductase, encoded by (B0272.3 or F54C8.1 or ech-8 or ech-9 or hacd-1) or (T08B2.7 or ech-1).
- (S)-3-Hydroxyhexanoyl-CoA [mitochondrion] <-> H2O [extracellular space] + trans-Hex-2-enoyl-CoA [mitochondrion]. (S)-Hydroxyhexanoyl-CoA hydro-lyase, encoded by (ech-6 or ech-7) or (T08B2.7 or ech-1) or ech-3.
- H+ [cytosol] + NADPH [mitochondrion] + trans-Hex-2-enoyl-CoA [mitochondrion] -> NADP+ [nucleus] + Hexanoyl-CoA (n-C6:0CoA) [cytosol]. trans-Hex-2-enoyl-CoA reductase, encoded by mecr-1 or Y48A6B.9.
- H+ [mitochondrion] + Palmitoyl-CoA (n-C16:0CoA) [nucleus] + Malonyl-CoA [cytosol] -> CO2 [extracellular space] + CoA [nucleus] + 3-Oxooctadecanoyl-CoA [cytosol]. very-long-chain 3-oxoacyl-CoA synthase, encoded by elo-1.
- H+ [mitochondrion] + NADPH [cytosol] + 3-Oxooctadecanoyl-CoA [cytosol] <-> NADP+ [extracellular space] + (S)-3-Hydroxyoctadecanoyl-CoA [cytosol]. very-long-chain 3-oxoacyl-CoA reductase, encoded by let-767.
- (S)-3-Hydroxyoctadecanoyl-CoA <-> H2O + trans-Octadec-2-enoyl-CoA in the cytosol. 3-hydroxyacyl-CoA dehydratase 2, encoded by hpo-8.
- H+ [mitochondrion] + NADPH [cytosol] + trans-Octadec-2-enoyl-CoA [cytosol] -> NADP+ [extracellular space] + Stearoyl-CoA (n-C18:0CoA) [cytosol]. very-long-chain enoyl-CoA reductase, encoded by art-1.
- 9 H+ [mitochondrion] + 6 NADPH [cytosol] + 3 Malonyl-CoA [cytosol] + Stearoyl-CoA (n-C18:0CoA) [cytosol] -> 3 H2O [cytosol] + 3 CO2 [extracellular space] + 6 NADP+ [extracellular space] + 3 CoA [nucleus] + Fatty acyl (C24:0) coa [mitochondrion]. merged fatty acid elongation (C18 to C24), encoded by elo-1 and let-767 and hpo-8 and art-1.
- H2O [cytosol] + Palmitoyl-CoA (n-C16:0CoA) [nucleus] -> H+ [mitochondrion] + CoA [nucleus] + Hexadecanoate (n-C16:0) [nucleus]. Palmitoyl-CoA hydrolase, encoded by ppt-1.

Genes: ech-6, ech-7, T08B2.7, ech-1, ech-3, B0272.3, F54C8.1, ech-8, B0303.3, F53A2.7, ech-9, hacd-1, T02G5.4, T02G5.7, kat-1, mecr-1, Y48A6B.9, elo-1, let-767, hpo-8, art-1, ppt-1